37330.24 (emmamglass/ProbioticsAndWomensHealth): Phenylalanine metabolism
Organism: Nocardia nova
31 reactions and 133 genes.
The model file names no subsystems; reactions are grouped by the subsystem or pathway that their identifiers have in BiGG, VMH, KEGG or MetaCyc, so a group may be only a fragment of its pathway.
Gene identifiers with a prefix, such as nno:NONO_c51400, appear to be sequence matches in KEGG and can belong to other species.

- Pyruvate + Acetaldehyde <-> 4-Hydroxy-2-oxovalerate in the cytosol. 4-Hydroxy-2-Oxopentanoate Pyruvate-Lyase (Acetaldehyde-Forming) (EC 4.1.3.39), encoded by nno:NONO_c51400 or nno:NONO_c04940.
- Oxopent-4-enoate + H2O <-> 4-Hydroxy-2-oxovalerate in the cytosol. 2-oxopent-4-enoate hydratase (EC 4.2.1.80), encoded by nno:NONO_c04920 or nno:NONO_c51380.
- Caffeoyl-CoA + S-Adenosyl-L-methionine <-> Feruloyl-CoA + S-Adenosyl-homocysteine + H+ in the cytosol. Caffeoyl-CoA O-methyltransferase (EC 2.1.1.104), encoded by mhd:Marky_1547 or rca:Rcas_1933.
- (5Z)-7-carboxy-3-oxohept-5-enoyl-CoA + CoA <-> 5-Carboxy-2-pentenoyl-CoA + Acetyl-CoA in the cytosol. 3-oxo-5,6-dehydrosuberyl-CoA thiolase (EC 2.3.1.16), encoded by psuu:Psuf_001480 or aalg:AREALGSMS7_02917 or nfa:NFA_41970 or sct:SCAT_2367 or gph:GEMMAAP_17180 or nno:NONO_c75870 or psos:POS17_2707 or dgi:Desgi_0475 or rop:ROP_71500 or bpc:BPTD_0432 or tab:CIG75_18120.
- Acetyl-CoA + Succinyl-CoA <-> 3-Oxoadipyl-CoA + CoA in the cytosol. Succinyl-CoA:acetyl-CoA C-acyltransferase (EC 2.3.1.-, 2.3.1.16, 2.3.1.174), encoded by nno:NONO_c43070 or gru:GCWB2_06295 or nno:NONO_c13420 or roa:Pd630_LPD09186 or nno:NONO_c75070 or gor:KTR9_2791 or nno:NONO_c63080 or nno:NONO_c43390 or bsol:FSW04_25125 or nno:NONO_c61440 or nno:NONO_c10910.
- NAD + (3S)-3-Hydroxyadipyl-CoA <-> NADH + H+ + 3-Oxoadipyl-CoA in the cytosol. 3-Hydroxyadipyl-Coa Dehydrogenase (EC 1.1.1.157, 1.1.1.35), encoded by nno:NONO_c13720 or ncy:NOCYR_5050 or nno:NONO_c02870 or nno:NONO_c46790 or svi:Svir_30240 or nno:NONO_c43850.
- NAD + CoA + Acetaldehyde <-> NADH + Acetyl-CoA + H+ in the cytosol. Acetaldehyde Dehydrogenase (Acetylating) (EC 1.2.1.10), encoded by nno:NONO_c51390 or mdu:MDUV_31790 or nno:NONO_c04930.
- (3S)-3-Hydroxyadipyl-CoA <-> H2O + 5-Carboxy-2-pentenoyl-CoA in the cytosol. 2,3-Dehydroadipyl-Coa Hydratase (EC 4.2.1.17), encoded by mste:MSTE_00765 or mmal:CKJ54_07475 or nno:NONO_c52940 or nno:NONO_c42430 or god:GKZ92_03765 or nno:NONO_c40380 or nca:Noca_0802 or nno:NONO_c07390 or nno:NONO_c04130 or nno:NONO_c71900 or pmad:BAY61_15265 or nno:NONO_c19740 or mav:MAV_1811 or sphr:BSY17_3460 or sphm:G432_06305 or fal:FRAAL3491 or pseh:XF36_07695 or fal:FRAAL4766 or gor:KTR9_2789 or nno:NONO_c12150 or nno:NONO_c02870 or nno:NONO_c43290 or nno:NONO_c62120 or sok:D0B54_16600 or nno:NONO_c61350 or nno:NONO_c06770 or nno:NONO_c08320 or svi:Svir_30240 or nno:NONO_c05250 or nno:NONO_c68130 or fal:FRAAL3484 or nno:NONO_c43900 or fre:Franean1_2724 or nno:NONO_c05110 or nno:NONO_c42720 or dex:HWD60_13890 or nno:NONO_c43460 or nno:NONO_c03500 or nno:NONO_c43850 or ccx:COCOR_03099 or rrt:4535765_04118 or nno:NONO_c12170.
- 2-Oxepin-2(3H)-ylideneacetyl-CoA -> 2-(1,2-Epoxy-1,2-dihydrophenyl)acetyl-CoA in the cytosol. 2-(1,2-Epoxy-1,2-Dihydrophenyl)Acetyl-Coa Isomerase (EC 5.3.3.18), encoded by psuu:Psuf_001480 or aalg:AREALGSMS7_02917 or nfa:NFA_41970 or sct:SCAT_2367 or gph:GEMMAAP_17180 or nno:NONO_c75870 or psos:POS17_2707 or dgi:Desgi_0475 or rop:ROP_71500 or bpc:BPTD_0432 or tab:CIG75_18120.
- (E)-Cinnamate + NADH + O2 + H+ -> cis-3-(3-Carboxyethenyl)-3,5-cyclohexadiene-1,2-diol + NAD in the cytosol. trans-Cinnamate,NADH:oxygen oxidoreductase (2,3-hydroxylating) (EC 1.14.12.19), encoded by rrz:CS378_10850 or sgv:B1H19_05275 or nno:NONO_c68710 or nno:NONO_c61150 or kau:B6264_24055 or stre:GZL_00994 or nno:NONO_c46210.
- NADH + H+ + (E)-Cinnamate <-> Phenylpropanoate + NAD in the cytosol. Phenylpropanoate:NAD+ delta2-oxidoreductase (EC 1.3.1.31), encoded by mta:Moth_2056 or doe:DENOEST_0777 or nth:Nther_1849.
- Phenylpropanoate + NADH + O2 + H+ -> cis-3-(3-carboxyethyl)-3,5-cyclohexadiene-1,2-diol + NAD in the cytosol. 3-phenylpropanoate,NADH:oxygen oxidoreductase (2,3-hydroxylating) (EC 1.14.12.19), encoded by rrz:CS378_10850 or sgv:B1H19_05275 or nno:NONO_c68710 or nno:NONO_c61150 or kau:B6264_24055 or stre:GZL_00994 or nno:NONO_c46210.
- L-Glutamate + Phenylpyruvate <-> 2-Oxoglutarate + L-Phenylalanine in the cytosol. Phenylalanine Transaminase (EC 2.6.1.1, 2.6.1.5, 2.6.1.57), encoded by tmr:Tmar_0353 or nno:NONO_c74740 or nno:NONO_c21470 or nno:NONO_c24370 or nno:NONO_c01910.
- O2 + L-Phenylalanine -> H2O + CO2 + 2-Phenylacetamide in the cytosol. L-Phenylalanine:Oxygen Oxidoreductase (Decarboxylating) (EC 1.11.1.21, 1.11.1.7, 1.13.12.9), encoded by nah:F5544_33355 or nno:NONO_c34910.
- 2-Phenylacetamide + H2O + H+ <-> PACT + NH3 in the cytosol. 2-phenylacetamide amidohydrolase (EC 3.5.1.4), encoded by rhod:AOT96_05015 or nod:FOH10_15260 or nah:F5544_23180 or myn:MyAD_18495 or nfa:NFA_28320 or lagg:B0E33_10030 or nah:F5544_36215 or nno:NONO_c04200.
- ATP + CoA + PACT -> PPi + AMP + 2 H+ + Phenylacetyl-CoA in the cytosol. Phenylacetate-Coa Ligase (EC 6.2.1.30), encoded by dba:Dbac_1405 or dwd:DSCW_47150 or dov:DSCO28_35770.
- Phenylacetyl-CoA + NADPH + O2 + H+ -> 2-(1,2-Epoxy-1,2-dihydrophenyl)acetyl-CoA + H2O + NADP in the cytosol. Phenylacetyl-Coa:Oxygen Oxidoreductase (1,2-Epoxidizing) (EC 1.14.13.149), encoded by mrub:DEO27_027605 or strr:EKD16_00180 or npn:JI59_20045 or nca:Noca_3155 or ndk:I601_2864.
- H2O + Phenylacetyl-CoA -> 2-phenylacetate + CoA + H+ in the cytosol. R09840 (EC 3.1.2.-), encoded by gao:A2G06_11155 or das:Daes_2439 or nno:NONO_c69180.
- H2O + 2 Chinone + Phenylacetyl-CoA <-> Phenylglyoxylyl-CoA + 2 Quinol in the cytosol. phenylacetyl-CoA:quinone oxidoreductase (EC 1.17.5.1), encoded by azd:CDA09_15515.
- H2O + Phenylglyoxylyl-CoA -> Benzoylformate + CoA + H+ in the cytosol. phenylglyoxylyl-CoA hydrolase (EC 3.1.2.25), encoded by azd:CDA09_15515.
- H2O + NAD + alpha-Tolualdehyde <-> NADH + H+ + PACT in the cytosol. Aldehyde Dehydrogenase (Phenylacetaldehyde, Nad) (EC 1.2.1.39, 1.2.1.5), encoded by rcr:NCTC10994_02054 or toy:FO059_02240.
- Tetrahydrobiopterin + O2 + L-Phenylalanine -> H2O + L-Tyrosine + Dihydrobiopterin in the cytosol. L-Phenylalanine,Tetrahydrobiopterin:Oxygen Oxidoreductase (4-Hydroxylating) (EC 1.14.16.1), encoded by nah:F5544_06320 or nno:NONO_c11100.
- alpha-Tolualdehyde + NADH + H+ <-> 2-phenylethanol + NAD in the cytosol. Phenylethylalcohol:NAD+ oxidoreductase (EC 1.1.1.1, 1.1.1.90), encoded by rop:ROP_45670 or nno:NONO_c46470.
- Dihydro-3-coumaric acid + NADH + O2 + H+ -> 2,3-Dihydroxyphenylpropanoate + H2O + NAD in the cytosol. 3-(3-Hydroxyphenyl)Propanoate,Nadh:Oxygen Oxidoreductase (2-Hydroxylating) (EC 1.14.13.127), encoded by rav:AAT18_26405 or buq:AC233_13590 or nno:NONO_c37030 or nfr:ERS450000_00746 or noa:BKM31_20715.
- O2 + 2,3-Dihydroxyphenylpropanoate -> H+ + 2-Hydroxy-6-oxonona-2,4-diene-1,9-dioate in the cytosol. 2,3-dihydroxypheylpropionate 1,2-dioxygenase (EC 1.13.11.16), encoded by rop:ROP_70940.
- 2-Hydroxy-6-oxonona-2,4-diene-1,9-dioate + H2O -> Succinate + H+ + Oxopent-4-enoate in the cytosol. 2-Hydroxy-6-Oxonona-2,4-Diene-1,9-Dioate Succinylhydrolase (EC 3.7.1.-, 3.7.1.14), encoded by nfr:ERS450000_00748 or rop:ROP_71670 or nno:NONO_c41670 or tcu:Tcur_3522 or gbr:Gbro_4501.
- 3-Coumaric acid + NADH + O2 + H+ -> 2,3-dihydroxicinnamic acid + H2O + NAD in the cytosol. (2E)-3-(3-Hydroxyphenyl)Prop-2-Enoate,Nadh:Oxygen Oxidoreductase (2-Hydroxylating) (EC 1.14.13.127), encoded by rav:AAT18_26405 or buq:AC233_13590 or nno:NONO_c37030 or nfr:ERS450000_00746 or noa:BKM31_20715.
- O2 + 2,3-dihydroxicinnamic acid -> 2-Hydroxy-6-ketononatrienedioate + H+ in the cytosol. 2,3-dihydroxycinnamate 1,2-dioxygenase (EC 1.13.11.16), encoded by rop:ROP_70940.
- 2-Hydroxy-6-ketononatrienedioate + H2O -> H+ + Fumarate + Oxopent-4-enoate in the cytosol. 2-hydroxy-6-ketononotrienedioate hydrolase (EC 3.7.1.-, 3.7.1.14), encoded by nfr:ERS450000_00748 or rop:ROP_71670 or nno:NONO_c41670 or tcu:Tcur_3522 or gbr:Gbro_4501.
- Hippurate + H2O <-> Glycine + Benzoate in the cytosol. N-Benzoylglycine amidohydrolase (EC 3.5.1.32), encoded by bur:Bcep18194_B0948 or ead:OV14_1489.
- O2 + Phenylpyruvate -> 2-Hydroxyphenylacetate + CO2 in the cytosol. Phenylpyruvate Dioxygenase (EC 1.13.11.27), encoded by nno:NONO_c68950.